AGORA2 Escherichia coli HM605: Pyrimidine synthesis
Organism: Escherichia coli HM605
23 reactions and 23 genes.

reaction | equation | compartment | EC | gene rule | PMID
Carbamoyl-Phosphate Synthase (Glutamine-Hydrolysing) | 2 ATP + L-glutamine + Water + Bicarbonate => 2 ADP + Carbamoyl phosphate + L-glutamate + 2 proton + hydrogenphosphate | cytosol | 6.3.5.5 | 752789.3.1265_1.peg or 752789.3.1266_4.peg | -
aspartate carbamoyltransferase | L-aspartate + Carbamoyl phosphate => N-Carbamoyl-L-aspartate + proton + hydrogenphosphate | cytosol | 2.1.3.2 | 752789.3.1556_5.peg | -
Dihydroorotase | (S)-dihydroorotate + Water <=> N-Carbamoyl-L-aspartate + proton | cytosol | 3.5.2.3 | 752789.3.283_6.peg or 752789.3.284_6.peg | -
CTP Synthase (Glutamine) | ATP + L-glutamine + Water + UTP => ADP + CTP + L-glutamate + 2 proton + hydrogenphosphate | cytosol | 6.3.4.2 | 752789.3.3319_19.peg | -
dihydoorotic acid dehydrogenase (quinone8) | (S)-dihydroorotate + Ubiquinone-8 => Orotate + Ubiquinol-8 | cytosol | 1.3.5.2 | 752789.3.396_7.peg | -
Orotidine-5-phosphate pyrophosphate phosphoribosyltransferase | Orotate + 5-Phospho-alpha-D-ribose 1-diphosphate => Orotidine 5-phosphate + Diphosphate | cytosol | 2.4.2.10 | 752789.3.2303_13.peg | -
Orotidine-5-Phosphate Decarboxylase | proton + Orotidine 5-phosphate => Carbon dioxide + UMP | cytosol | 4.1.1.23 | 752789.3.4875_14.peg | -
dihydroorotic acid (menaquinone-8) | (S)-dihydroorotate + Menaquinone 8 => Menaquinol 8 + Orotate | cytosol | 1.3.5.2 | 752789.3.396_7.peg | -
Uridine Kinase (ATP:Uridine) | ATP + Uridine => ADP + proton + UMP | cytosol | 2.7.1.213, 2.7.1.48 | ECHM_RS20545 or WP_001295424.1 or (WP_000808350.1 or ECHM_RS16445) | -
cytidine kinase (dCTP:Cytidine) | Cytidine + dCTP => CMP + dCDP + proton | cytosol | 2.7.1.48 | ECHM_RS20545 or (ECHM_RS16445 or WP_000808350.1) | -
cytidine kinase (dUTP:Cytidine) | Cytidine + dUTP => CMP + dUDP + proton | cytosol | 2.7.1.48 | ECHM_RS20545 or (ECHM_RS16445 or WP_000808350.1) | -
cytidine kinase (dATP:Cytidine) | Cytidine + dATP => CMP + dADP + proton | cytosol | 2.7.1.48 | ECHM_RS20545 or (ECHM_RS16445 or WP_000808350.1) | -
cytidine kinase (dGTP:Cytidine) | Cytidine + dGTP => CMP + dGDP + proton | cytosol | 2.7.1.48 | ECHM_RS20545 or (WP_000808350.1 or ECHM_RS16445) | -
cytidine kinase (dTTP:Cytidine) | Cytidine + dTTP => CMP + dTDP + proton | cytosol | 2.7.1.48 | ECHM_RS20545 or (WP_000808350.1 or ECHM_RS16445) | -
uridine kinase (GTP:Uridine) | GTP + Uridine => GDP + proton + UMP | cytosol | 2.7.1.48 | ECHM_RS20545 or WP_001295424.1 or (ECHM_RS16445 or WP_000808350.1) | -
uridine kinase (ITP:Uridine) | ITP(3-) + Uridine => proton + IDP(3-) + UMP | cytosol | 2.7.1.48 | ECHM_RS20545 or WP_001295424.1 or (WP_000808350.1 or ECHM_RS16445) | -
uridine kinase (UTP:Uridine) | Uridine + UTP => proton + UDP + UMP | cytosol | 2.7.1.48 | ECHM_RS20545 or (ECHM_RS16445 or WP_000808350.1) | -
uridine kinase (dCTP:Uridine) | dCTP + Uridine => dCDP + proton + UMP | cytosol | 2.7.1.48 | ECHM_RS20545 or (ECHM_RS16445 or WP_000808350.1) | -
uridine kinase (dUTP:Uridine) | dUTP + Uridine => dUDP + proton + UMP | cytosol | 2.7.1.48 | ECHM_RS20545 or (WP_000808350.1 or ECHM_RS16445) | -
uridine kinase (dATP:Uridine) | dATP + Uridine => dADP + proton + UMP | cytosol | 2.7.1.48 | ECHM_RS20545 or (WP_000808350.1 or ECHM_RS16445) | -
uridine kinase (dGTP:Uridine) | dGTP + Uridine => dGDP + proton + UMP | cytosol | 2.7.1.48 | ECHM_RS20545 or (WP_000808350.1 or ECHM_RS16445) | -
uridine kinase (dTTP:Uridine) | dTTP + Uridine => dTDP + proton + UMP | cytosol | 2.7.1.48 | ECHM_RS20545 or (ECHM_RS16445 or WP_000808350.1) | -
yUMP synthetase | alpha-D-Ribose 5-phosphate + uracil <=> Water + Pseudouridine 5-phosphate | cytosol | 4.2.1.70 | (ECHM_RS19070 and ECHM_RS14120) or ((ECHM_RS01585 or WP_000846343.1) and ECHM_RS06390 and ECHM_RS19725 and ECHM_RS24225 and (WP_000079096.1 or ECHM_RS17530) and ECHM_RS01340) | -

Genes: 752789.3.1556_5.peg, 752789.3.1265_1.peg, 752789.3.1266_4.peg, 752789.3.3319_19.peg, 752789.3.396_7.peg, 752789.3.283_6.peg, 752789.3.284_6.peg, 752789.3.4875_14.peg, 752789.3.2303_13.peg, ECHM_RS20545, WP_001295424.1, WP_000808350.1, ECHM_RS16445, ECHM_RS19070, ECHM_RS14120, ECHM_RS01585, WP_000846343.1, ECHM_RS06390, ECHM_RS19725, ECHM_RS24225, WP_000079096.1, ECHM_RS17530, ECHM_RS01340